One subsystem of AGORA2 Enterococcus faecium E1258, a genome-scale metabolic model of Enterococcus faecium E1258, version 2.01: 11 reactions and 13 genes.

reaction | equation | compartment | EC | gene rule | PMID
3-deoxy-D-arabino-heptulosonate 7-phosphate synthetase | D-Erythrose 4-phosphate + H2O + Phosphoenolpyruvate -> 2-Dehydro-3-deoxy-D-arabino-heptonate 7-phosphate + phosphate | cytosol | 4.1.2.15 | unknown genes and OGW_RS06385 | -
3-dehydroquinate synthase | 2-Dehydro-3-deoxy-D-arabino-heptonate 7-phosphate -> 3-Dehydroquinate + phosphate | cytosol | 4.2.3.4 | OGW_RS06380 | -
3-dehydroquinate dehydratase, irreversible | 3-Dehydroquinate -> 3-Dehydroshikimate + H2O | cytosol | 4.2.1.10 | OGW_RS07045 | -
shikimate dehydrogenase | 3-Dehydroshikimate + H+ + NADPH <-> NADP+ + Shikimate | cytosol | 1.1.1.25 | OGW_RS10710 | -
shikimate kinase | ATP + Shikimate -> ADP + H+ + Shikimate 5-phosphate | cytosol | 2.7.1.71 | 1138892.3.47_1.peg | -
3-phosphoshikimate 1-carboxyvinyltransferase | Phosphoenolpyruvate + Shikimate 5-phosphate <-> 5-O-(1-Carboxyvinyl)-3-phosphoshikimate + phosphate | cytosol | 2.5.1.19 | 1138892.3.48_6.peg | -
chorismate synthase | 5-O-(1-Carboxyvinyl)-3-phosphoshikimate -> chorismate + phosphate | cytosol | 4.2.3.5 | 1138892.3.50_9.peg | -
chorismate mutase | chorismate -> Prephenate | cytosol | 5.4.99.5 | 1138892.3.1616_10.peg | -
L-arogenate:2-oxoglutarate aminotransferase | L-Arogenate + Oxaloacetate <-> L-aspartate + Prephenate | cytosol | 2.6.1.57 | 1138892.3.2077_21.peg or 1138892.3.298_21.peg or 1138892.3.433_21.peg or 1138892.3.648_21.peg | -
prephenate dehydratase | H+ + Prephenate -> CO2 + H2O + keto-phenylpyruvate | cytosol | 4.2.1.51 | 1138892.3.46_13.peg | -
Phenylalanine Transaminase | 2-Oxoglutarate + L-phenylalanine <-> L-glutamate + keto-phenylpyruvate | cytosol | 2.6.1.1, 2.6.1.42, 2.6.1.5, 2.6.1.57, 2.6.1.58, 2.6.1.9 | 1138892.3.2077_21.peg or 1138892.3.298_21.peg or 1138892.3.433_21.peg or 1138892.3.648_21.peg | -

Genes: 1138892.3.1616_10.peg, 1138892.3.50_9.peg, OGW_RS06385, OGW_RS06380, OGW_RS07045, 1138892.3.2077_21.peg, 1138892.3.298_21.peg, 1138892.3.433_21.peg, 1138892.3.648_21.peg, 1138892.3.46_13.peg, 1138892.3.48_6.peg, OGW_RS10710, 1138892.3.47_1.peg

Subsystem: Phenylalanine metabolism